One subsystem of skm_prot (Jeanne-Got/conquests), a genome-scale metabolic model of an organism or community that the file does not name: 19 reactions and 37 genes.
The model file names no subsystems; reactions are grouped by the subsystem or pathway that their identifiers have in BiGG, VMH, KEGG or MetaCyc, so a group may be only a fragment of its pathway.

1. alcohol dehydrogenase (methanol), EC 1.1.1.244
   methanol + NAD(1-) ⇌ formaldehyde + H+ + NADH(2-)  (cytoplasm)
   Genes: HGNC:16354 or (HGNC:249 and HGNC:250) or (HGNC:249 and HGNC:251) or HGNC:249 or (HGNC:250 and HGNC:251) or HGNC:250 or HGNC:251 or HGNC:252 or HGNC:253 or HGNC:255 or HGNC:256 or HGNC:28697

2. Deoxyribokinase, EC 2.7.1.15
   ATP(4-) + 2-deoxy-D-ribose → 2-deoxy-D-ribose 5-phosphate(2-) + ADP(3-) + H+  (cytoplasm)
   Genes: HGNC:30325

3. deoxyribose-phosphate aldolase, EC 4.1.2.4
   2-deoxy-D-ribose 5-phosphate(2-) → acetaldehyde + glyceraldehyde 3-phosphate(2-)  (cytoplasm)
   Genes: HGNC:24269

4. aldehyde dehydrogenase (acetaldehyde, NAD), EC 1.2.1.3, 1.2.1.5
   acetaldehyde + H2O + NAD(1-) → acetate + 2 H+ + NADH(2-)  (cytoplasm)
   Genes: HGNC:15472 or HGNC:402 or HGNC:403 or HGNC:405 or HGNC:407 or HGNC:409 or HGNC:410 or HGNC:411 or HGNC:412 or HGNC:877

5. aldehyde dehydrogenase (acetaldehyde, NADP), EC 1.2.1.-, 1.2.1.4, 1.2.1.5
   acetaldehyde + H2O + NADP(3-) → acetate + 2 H+ + NADPH(4-)  (cytoplasm)
   Genes: HGNC:15472 or HGNC:403 or HGNC:405 or HGNC:407 or HGNC:410 or HGNC:411 or HGNC:412

6. Hydroxypyruvate reductase (NADPH), EC 1.1.1, 1.1.1.79, 1.1.1.81
   H+ + 3-hydroxypyruvate + NADPH(4-) → D-glycerate + NADP(3-)  (cytoplasm)
   Genes: HGNC:4570

7. glucosamine-6-phosphate deaminase, EC 3.5.99.6
   D-glucosamine 6-phosphate + H2O → D-fructose 6-phosphate(2-) + ammonium  (cytoplasm)
   Genes: HGNC:21526 or HGNC:4417

8. mannose-6-phosphate isomerase, EC 5.3.1.8
   D-mannose 6-phosphate ⇌ D-fructose 6-phosphate(2-)  (cytoplasm)
   Genes: HGNC:7216

9. hexokinase (D-mannose:ATP), EC 2.7.1.1, 2.7.1.7
   ATP(4-) + D-mannose → ADP(3-) + H+ + D-mannose 6-phosphate  (cytoplasm)
   Genes: HGNC:23302 or HGNC:4195 or HGNC:4922 or HGNC:4923 or HGNC:4925

10. phosphomannomutase, EC 5.4.2.8
   D-mannose 1-phosphate ⇌ D-mannose 6-phosphate  (cytoplasm)
   Genes: HGNC:8906 or HGNC:9114 or HGNC:9115

11. hexokinase (D-fructose:ATP), EC 2.7.1.1, 2.7.1.4
   ATP(4-) + D-fructose → ADP(3-) + D-fructose 6-phosphate(2-) + H+  (cytoplasm)
   Genes: HGNC:23302 or HGNC:4195 or HGNC:4922 or HGNC:4923 or HGNC:4925

12. lactaldehyde dehydrogenase, EC 1.2.1.22
   H2O + (S)-lactaldehyde + NAD(1-) → 2 H+ + (S)-lactate + NADH(2-)  (cytoplasm)
   Genes: HGNC:15472 or HGNC:402 or HGNC:403 or HGNC:405 or HGNC:409 or HGNC:410 or HGNC:411 or HGNC:412 or HGNC:877

13. phosphopentomutase, EC 5.4.2, 5.4.2.2, 5.4.2.7
   alpha-D-ribose 1-phosphate(2-) ⇌ alpha-D-ribofuranose 5-phosphate  (cytoplasm)
   Genes: HGNC:8905 or HGNC:8906

14. UDPglucose 4-epimerase, EC 5.1.3.2
   UDP-D-glucose(2-) ⇌ UDP-D-galactose(2-)  (cytoplasm)
   Genes: HGNC:4116

15. UDPglucose--hexose-1-phosphate uridylyltransferase, EC 2.7.7.12
   alpha-D-galactose 1-phosphate(2-) + UDP-D-glucose(2-) ⇌ alpha-D-glucose 1-phosphate(2-) + UDP-D-galactose(2-)  (cytoplasm)
   Genes: HGNC:4135

16. phosphoglucomutase, EC 5.4.2.2, 5.4.2.5, 5.4.2.8
   alpha-D-glucose 1-phosphate(2-) ⇌ D-glucopyranose 6-phosphate(2-)  (cytoplasm)
   Genes: HGNC:8905 or HGNC:8906

17. acetate-CoA ligase (ADP-forming), EC 6.2.1.13
   ATP(4-) + coenzyme A(4-) + propionate → ADP(3-) + phosphate + propionyl-CoA(4-)  (cytoplasm)
   Genes: HGNC:15814

18. 2-methylcitrate synthase, EC 2.3.3.5
   H2O + oxaloacetate(2-) + propionyl-CoA(4-) → 2-methylcitrate(3-) + coenzyme A(4-) + H+  (cytoplasm)

19. phenylacetate-CoA ligase, EC 6.2.1.30
   ATP(4-) + coenzyme A(4-) + phenylacetate → AMP(2-) + phenylacetyl-CoA(4-) + diphosphate(3-)  (cytoplasm)

Genes: HGNC:15814, HGNC:16354, HGNC:249, HGNC:250, HGNC:251, HGNC:252, HGNC:253, HGNC:255, HGNC:256, HGNC:28697, HGNC:15472, HGNC:402, HGNC:403, HGNC:405, HGNC:407, HGNC:409, HGNC:410, HGNC:411, HGNC:412, HGNC:877, HGNC:30325, HGNC:24269, HGNC:21526, HGNC:4417, HGNC:23302, HGNC:4195, HGNC:4922, HGNC:4923, HGNC:4925, HGNC:4570, HGNC:7216, HGNC:8905, HGNC:8906, HGNC:9114, HGNC:9115, HGNC:4116, HGNC:4135

Subsystem: Alternate Carbon Metabolism